A KEGG organism pathway
Organism: Streptococcus pneumoniae 70585 (serotype 5) (Prokaryotes > Bacteria > Bacilli > Streptococcus)
The steps and any description are KEGG's general ones. This genome's genes are matched to them by orthology.

Reaction sequence 1
Step 1: Pantothenate => D-4'-Phosphopantothenate. ATP + Pantothenate <=> ADP + D-4'-Phosphopantothenate (R03018, EC 2.7.1.33). Catalysed by type I pantothenate kinase: coaA (SP70585_0875).
Step 2: D-4'-Phosphopantothenate => (R)-4'-Phosphopantothenoyl-L-cysteine. CTP + D-4'-Phosphopantothenate + L-Cysteine <=> CMP + Diphosphate + (R)-4'-Phosphopantothenoyl-L-cysteine (R04231, EC 6.3.2.5). Catalysed by phosphopantothenate---cysteine ligase (CTP): coaB (SP70585_1276).
Step 3: (R)-4'-Phosphopantothenoyl-L-cysteine => Pantetheine 4'-phosphate. (R)-4'-Phosphopantothenoyl-L-cysteine <=> Pantetheine 4'-phosphate + CO2 (R03269, EC 4.1.1.36). Catalysed by phosphopantothenoylcysteine decarboxylase: coaC (SP70585_1277).
Step 4: Pantetheine 4'-phosphate <=> Dephospho-CoA. ATP + Pantetheine 4'-phosphate <=> Diphosphate + Dephospho-CoA (R03035, EC 2.7.7.3). Catalysed by pantetheine-phosphate adenylyltransferase: coaD (SP70585_2041).
Step 5: Dephospho-CoA => CoA. ATP + Dephospho-CoA <=> ADP + CoA (R00130, EC 2.7.1.24). Catalysed by dephospho-CoA kinase: coaE (SP70585_1011).

Further reactions
* L-Valine <=> 3-Methyl-2-oxobutanoic acid. L-Valine + 2-Oxoglutarate <=> 3-Methyl-2-oxobutanoic acid + L-Glutamate (R01214, EC 2.6.1.42). Catalysed by branched-chain amino acid aminotransferase: ilvE (SP70585_0891).
* CoA + Apo-[acyl-carrier protein] => Acyl-carrier protein + Adenosine 3',5'-bisphosphate. CoA + Apo-[acyl-carrier protein] <=> Adenosine 3',5'-bisphosphate + Acyl-carrier protein (R01625, EC 2.7.8.7). Catalysed by holo-[acyl-carrier protein] synthase: acpS (SP70585_1738).
* Pyruvate => (S)-2-Acetolactate. (S)-2-Acetolactate + CO2 <=> 2 Pyruvate (R00226, EC 2.2.1.6). Catalysed by acetolactate synthase I/II/III large subunit: ilvB (SP70585_0514); acetolactate synthase I/III small subunit: ilvN (SP70585_0515).
* (S)-2-Acetolactate => (R)-2,3-Dihydroxy-3-methylbutanoate. (R)-2,3-Dihydroxy-3-methylbutanoate + NADP+ <=> (S)-2-Acetolactate + NADPH + H+ (R04439, EC 1.1.1.86). Catalysed by ketol-acid reductoisomerase: ilvC (SP70585_0516).
* (R)-2,3-Dihydroxy-3-methylbutanoate => 3-Methyl-2-oxobutanoic acid. (R)-2,3-Dihydroxy-3-methylbutanoate <=> 3-Methyl-2-oxobutanoic acid + H2O (R04441, EC 4.2.1.9). Catalysed by dihydroxy-acid dehydratase: ilvD (SP70585_2252).
* Pantetheine => Pantetheine 4'-phosphate. ATP + Pantetheine <=> ADP + Pantetheine 4'-phosphate (R02971, EC 2.7.1.33). Catalysed by type I pantothenate kinase: coaA.
* N-((R)-Pantothenoyl)-L-cysteine => (R)-4'-Phosphopantothenoyl-L-cysteine. ATP + N-((R)-Pantothenoyl)-L-cysteine <=> ADP + (R)-4'-Phosphopantothenoyl-L-cysteine (R04391, EC 2.7.1.33). Catalysed by type I pantothenate kinase: coaA.

This pathway is Pantothenate and CoA biosynthesis - Streptococcus pneumoniae 70585 (serotype 5).
KEGG pathway snm00770
Class: Metabolism > Metabolism of cofactors and vitamins

Modules complete in this genome
* Valine/isoleucine biosynthesis, pyruvate => valine / 2-oxobutanoate => isoleucine (M00019)
* Coenzyme A biosynthesis, pantothenate => CoA (M00120)
